Cysteine and methionine metabolism in Lysinibacillus fusiformis
Subsystem of KBase model GCF_000724775.3, a genome-scale metabolic model of Lysinibacillus fusiformis. It holds 19 reactions and 17 genes.
The model file names no subsystems; reactions are grouped by the subsystem or pathway that their identifiers have in BiGG, VMH, KEGG or MetaCyc, so a group may be only a fragment of its pathway.

reaction | equation | compartment | EC | gene rule | PMID
rxn00423_c0: acetyl-CoA:L-serine O-acetyltransferase | Acetyl-CoA + L-Serine => CoA + O-Acetyl-L-serine | cytosol | 2.3.1.30 | epsC and epsC | -
rxn00649_c0: O3-acetyl-L-serine:hydrogen-sulfide 2-amino-2-carboxyethyltransferase | H2S + O-Acetyl-L-serine => Acetate + L-Cysteine | cytosol | 2.5.1.47, 2.5.1.65 | cysK | -
rxn02302_c0: O-Acetyl-L-homoserine succinate-lyase (adding cysteine) | L-Cysteine + O-Acetyl-L-homoserine <=> Acetate + H+ + Cystathionine | cytosol | 2.5.1.48 | HR49_RS09515 | -
rxn00566_c0: L-Cysteine hydrogen-sulfide-lyase (deaminating; pyruvate-forming) | H2O + L-Cysteine => NH3 + Pyruvate + H+ + H2S | cytosol | 4.1.99.1, 4.4.1.1, 4.4.1.28 | HR49_RS09510 | -
rxn05957_c0: O4-succinyl-L-homoserine:hydrogen sulfide S-(3-amino-3-carboxypropyl)transferase | H2S + O-Succinyl-L-homoserine => Succinate + Homocysteine | cytosol | 2.5.1.-, 2.5.1.48 | HR49_RS21825 | -
rxn03052_c0: 5-Methyltetrahydropteroyltri-L-glutamate:L-homocysteine S-methyltransferase | Homocysteine + 5-Methyltetrahydropteroyltri-L-glutamate <=> L-Methionine + Tetrahydropteroyltri-L-glutamate | cytosol | 2.1.1.14 | metE | -
rxn00126_c0: ATP:L-methionine S-adenosyltransferase | H2O + ATP + L-Methionine => Phosphate + PPi + S-Adenosyl-L-methionine + H+ | cytosol | 2.5.1.6 | metK | -
rxn06799_c0: S-Adenosyl-L-methionine:DNA (cytosine-5-)-methyltransferase | S-Adenosyl-L-methionine + DNA cytosine => S-Adenosyl-homocysteine + H+ + DNA 5-methylcytosine | cytosol | 2.1.1.37 | HR49_RS13250 | -
rxn00143_c0: S-Adenosyl-L-homocysteine homocysteinylribohydrolase | H2O + S-Adenosyl-homocysteine <=> Adenine + S-Ribosylhomocysteine | cytosol | 3.2.2.9 | mtnN and HR49_RS02070 | -
rxn01021_c0: Methylthioadenosine methylthioribohydrolase | H2O + 5-Methylthioadenosine <=> Adenine + 5-Methylthio-D-ribose | cytosol | 3.2.2.16, 3.2.2.9 | mtnN and HR49_RS02070 | -
rxn06077_c0: L-methionine:oxidized-thioredoxin S-oxidoreductase | H2O + L-Methionine + trdox <=> L-Methionine S-oxide + trdrd | cytosol | 1.8.4.13, 1.8.4.14 | msrA and msrA and HR49_RS12845 | -
rxn06078_c0: O-acetyl-L-homoserine acetate-lyase (L-homocysteine forming) | H2S2O3 + O-Acetyl-L-homoserine + trdrd => Acetate + H+ + Sulfite + Homocysteine + trdox | cytosol | - | HR49_RS21825 | -
rxn00693_c0: 5-Methyltetrahydrofolate:L-homocysteine S-methyltransferase | Homocysteine + 5-Methyltetrahydrofolate <=> L-Methionine + Tetrahydrofolate | cytosol | 2.1.1.13 | metH | -
rxn05108_c0: 2-keto-4-methylthiobutyrate transamination | L-Glutamate + 4-methylthio 2-oxobutyrate <=> 2-Oxoglutarate + L-Methionine | cytosol | 2.6.1.5, 2.6.1.57 | HR49_RS21470 | -
rxn00952_c0: O-acetyl-L-homoserine:hydrogen sulfide S-(3-amino-3-carboxypropyl)transferase | H2S + O-Acetyl-L-homoserine => Acetate + Homocysteine | cytosol | 2.5.1.49, 4.2.99.10 | HR49_RS21825 | -
rxn01303_c0: Acetyl-CoA:L-homoserine O-acetyltransferase | Acetyl-CoA + L-Homoserine => CoA + O-Acetyl-L-homoserine | cytosol | 2.3.1.31 | HR49_RS15305 | -
rxn05106_c0: 2-hydroxy-5-(methylthio)-3-oxopent-1-enyl phosphate phosphohydrolase | H2O + 2-Hydroxy-3-keto-5-methylthiopentenyl-1-phosphate => Phosphate + 1,2-dihydroxy-3-keto-5-methylthiopentene | cytosol | 3.1.3.77, 3.1.3.87 | HR49_RS02430 | -
rxn01304_c0: Succinyl-CoA:L-homoserine O-succinyltransferase | Succinyl-CoA + L-Homoserine => CoA + O-Succinyl-L-homoserine | cytosol | 2.3.1.46 | metA | -
rxn00740_c0: O-Succinyl-L-homoserine succinate-lyase (deaminating; 2-oxobutanoate-forming) | H2O + O-Succinyl-L-homoserine => NH3 + Succinate + H+ + 2-Oxobutyrate | cytosol | 2.5.1.48, 4.3.1.- | HR49_RS09515 | -

Genes: epsC, mtnN, HR49_RS02070, cysK, HR49_RS21825, metE, HR49_RS09510, metK, HR49_RS09515, msrA, HR49_RS12845, HR49_RS15305, HR49_RS21470, HR49_RS13250, metH, HR49_RS02430, metA